One subsystem of RA11 (SystemsBioinformatics/pub-data), a genome-scale metabolic model of Pseudomonas putida KT2440: 4 reactions and 4 genes.

reaction | equation | compartment | EC | gene rule | PMID
guanosine-5'-phosphate phosphohydrolase;5'-GMP-nucleotidase;GMP 5'-nucleotidase | GMP + H2O → guanosine + phosphate | system | 3.1.3.5 | PP_0259 | -
guanosine phosphorylase | guanosine + phosphate ⇌ guanine + alpha-D-ribose-1-phosphate | system | 2.4.2.15, 2.4.2.1 | PP_4248 | -
guanine deaminase | guanine + H+ + H2O → ammonium + xanthine | system | 3.5.4.3 | PP_4281 | -
xanthine dehydrogenase;xanthine:NAD+ oxidoreductase | NAD+ + H2O + xanthine ⇌ NADH + H+ + urate | system | 1.17.1.4 | PP_4234 | -

Subsystem: guanosine nucleotides degradation III